Transport, Lysosomal in Homo sapiens (part 12 of 15)
Subsystem of Recon3D_copy (cdanielmachado/fluxbound), a genome-scale metabolic model of Homo sapiens. It holds 104 reactions and 26 genes.
The model file names no subsystems; reactions are grouped by the subsystem or pathway that their identifiers have in BiGG, VMH, KEGG or MetaCyc, so a group may be only a fragment of its pathway.

(continued) ATP6V1A and ATP6V1B1 and ATP6V0C and ATP6V1C1 and ATP6V0B and ATP6V1G2 and ATP6V0A1 and ATP6V0E1 and ATP6V1E2 and ATP6V1F) or (ATP6V0D2 and ATP6V1D and ATP6V1H and ATP6V1A and ATP6V1B1 and ATP6V0C and ATP6V1C1 and ATP6V0B and ATP6V1G2 and ATP6V0A1 and ATP6V0E1 and ATP6V1E2 and ATP6V1F) or (ATP6V0D2 and ATP6V1D and ATP6V1H and ATP6V1A and ATP6V1B1 and ATP6V0C and ATP6V1C1 and ATP6V0B and ATP6V0A1 and ATP6V0E1 and ATP6V1E2 and ATP6V1F and ATP6V1G1) or (ATP6V0D2 and ATP6V1D and ATP6V1H and ATP6V1A and ATP6V1B1 and ATP6V0C and ATP6V1C1 and ATP6V1E1 and ATP6V0B and ATP6V1G2 and ATP6V0A1 and ATP6V0E1 and ATP6V1F) or (ATP6V0D2 and ATP6V1D and ATP6V1H and ATP6V1A and ATP6V1B1 and ATP6V0C and ATP6V1C1 and ATP6V1E1 and ATP6V0B and ATP6V1G2 and ATP6V0A1 and ATP6V0E1 and ATP6V1F) or (ATP6V0D2 and ATP6V1D and ATP6V1H and ATP6V1A and ATP6V1B1 and ATP6V0C and ATP6V1C1 and ATP6V1E1 and ATP6V0B and ATP6V0A1 and ATP6V0E1 and ATP6V1F and ATP6V1G1) or (ATP6V0D2 and ATP6V1D and ATP6V1H and ATP6V1A and ATP6V1B1 and ATP6V0C and ATP6V1C1 and ATP6V0B and ATP6V1G2 and ATP6V0A1 and ATP6V0E1 and ATP6V1E2 and ATP6V1F) or (ATP6V0D2 and ATP6V1D and ATP6V1H and ATP6V1A and ATP6V1B1 and ATP6V0C and ATP6V1C1 and ATP6V0B and ATP6V1G2 and ATP6V0A1 and ATP6V0E1 and ATP6V1E2 and ATP6V1F) or (ATP6V0D2 and ATP6V1D and ATP6V1H and ATP6V1A and ATP6V1B1 and ATP6V0C and ATP6V1C1 and ATP6V0B and ATP6V0A1 and ATP6V0E1 and ATP6V1E2 and ATP6V1F and ATP6V1G1) or (ATP6V0D2 and ATP6V1D and ATP6V1H and ATP6V1A and ATP6V1B2 and ATP6V0C and ATP6V1C1 and ATP6V1E1 and ATP6V0B and ATP6V1G2 and ATP6V0A1 and ATP6V0E1 and ATP6V1F) or (ATP6V0D2 and ATP6V1D and ATP6V1H and ATP6V1A and ATP6V1B2 and ATP6V0C and ATP6V1C1 and ATP6V1E1 and ATP6V0B and ATP6V1G2 and ATP6V0A1 and ATP6V0E1 and ATP6V1F) or (ATP6V0D2 and ATP6V1D and ATP6V1H and ATP6V1A and ATP6V1B2 and ATP6V0C and ATP6V1C1 and ATP6V1E1 and ATP6V0B and ATP6V0A1 and ATP6V0E1 and ATP6V1F and ATP6V1G1) or (ATP6V0D2 and ATP6V1D and ATP6V1H and ATP6V1A and ATP6V1B2 and ATP6V0C and ATP6V1C1 and ATP6V0B and ATP6V1G2 and ATP6V0A1 and ATP6V0E1 and ATP6V1E2 and ATP6V1F) or (ATP6V0D2 and ATP6V1D and ATP6V1H and ATP6V1A and ATP6V1B2 and ATP6V0C and ATP6V1C1 and ATP6V0B and ATP6V1G2 and ATP6V0A1 and ATP6V0E1 and ATP6V1E2 and ATP6V1F) or (ATP6V0D2 and ATP6V1D and ATP6V1H and ATP6V1A and ATP6V1B2 and ATP6V0C and ATP6V1C1 and ATP6V0B and ATP6V0A1 and ATP6V0E1 and ATP6V1E2 and ATP6V1F and ATP6V1G1) or (ATP6V0D2 and ATP6V1D and ATP6V1H and ATP6V1A and ATP6V1B2 and ATP6V0C and ATP6V1C1 and ATP6V1E1 and ATP6V0B and ATP6V1G2 and ATP6V0A1 and ATP6V0E1 and ATP6V1F) or (ATP6V0D2 and ATP6V1D and ATP6V1H and ATP6V1A and ATP6V1B2 and ATP6V0C and ATP6V1C1 and ATP6V1E1 and ATP6V0B and ATP6V1G2 and ATP6V0A1 and ATP6V0E1 and ATP6V1F) or (ATP6V0D2 and ATP6V1D and ATP6V1H and ATP6V1A and ATP6V1B2 and ATP6V0C and ATP6V1C1 and ATP6V1E1 and ATP6V0B and ATP6V0A1 and ATP6V0E1 and ATP6V1F and ATP6V1G1) or (ATP6V0D2 and ATP6V1D and ATP6V1H and ATP6V1A and ATP6V1B2 and ATP6V0C and ATP6V1C1 and ATP6V0B and ATP6V1G2 and ATP6V0A1 and ATP6V0E1 and ATP6V1E2 and ATP6V1F) or (ATP6V0D2 and ATP6V1D and ATP6V1H and ATP6V1A and ATP6V1B2 and ATP6V0C and ATP6V1C1 and ATP6V0B and ATP6V1G2 and ATP6V0A1 and ATP6V0E1 and ATP6V1E2 and ATP6V1F) or (ATP6V0D2 and ATP6V1D and ATP6V1H and ATP6V1A and ATP6V1B2 and ATP6V0C and ATP6V1C1 and ATP6V0B and ATP6V0A1 and ATP6V0E1 and ATP6V1E2 and ATP6V1F and ATP6V1G1) or (ATP6V0D2 and ATP6V1D and ATP6V1H and ATP6V1A and ATP6V1B1 and ATP6V0C and ATP6V1C1 and ATP6V1E1 and ATP6V0B and ATP6V1G2 and ATP6V0A1 and ATP6V0E1 and ATP6V1F) or (ATP6V0D2 and ATP6V1D and ATP6V1H and ATP6V1A and ATP6V1B1 and ATP6V0C and ATP6V1C1 and ATP6V1E1 and ATP6V0B and ATP6V1G2 and ATP6V0A1 and ATP6V0E1 and ATP6V1F) or (ATP6V0D2 and ATP6V1D and ATP6V1H and ATP6V1A and ATP6V1B1 and ATP6V0C and ATP6V1C1 and ATP6V1E1 and ATP6V0B and ATP6V0A1 and ATP6V0E1 and ATP6V1F and ATP6V1G1) or (ATP6V0D2 and ATP6V1D and ATP6V1H and ATP6V1A and ATP6V1B1 and ATP6V0C and ATP6V1C1 and ATP6V0B and ATP6V1G2 and ATP6V0A1 and ATP6V0E1 and ATP6V1E2 and ATP6V1F) or (ATP6V0D2 and ATP6V1D and ATP6V1H and ATP6V1A and ATP6V1B1 and ATP6V0C and ATP6V1C1 and ATP6V0B and ATP6V1G2 and ATP6V0A1 and ATP6V0E1 and ATP6V1E2 and ATP6V1F) or (ATP6V0D2 and ATP6V1D and ATP6V1H and ATP6V1A and ATP6V1B1 and ATP6V0C and ATP6V1C1 and ATP6V0B and ATP6V0A1 and ATP6V0E1 and ATP6V1E2 and ATP6V1F and ATP6V1G1) or (ATP6V0D2 and ATP6V1D and ATP6V1H and ATP6V1A and ATP6V1B1 and ATP6V0C and ATP6V1C1 and ATP6V1E1 and ATP6V0B and ATP6V1G2 and ATP6V0A1 and ATP6V0E1 and ATP6V1F) or (ATP6V0D2 and ATP6V1D and ATP6V1H and ATP6V1A and ATP6V1B1 and ATP6V0C and ATP6V1C1 and ATP6V1E1 and ATP6V0B and ATP6V1G2 and ATP6V0A1 and ATP6V0E1 and ATP6V1F) or (ATP6V0D2 and ATP6V1D and ATP6V1H and ATP6V1A and ATP6V1B1 and ATP6V0C and ATP6V1C1 and ATP6V1E1 and ATP6V0B and ATP6V0A1 and ATP6V0E1 and ATP6V1F and ATP6V1G1) or (ATP6V0D2 and ATP6V1D and ATP6V1H and ATP6V1A and ATP6V1B1 and ATP6V0C and ATP6V1C1 and ATP6V0B and ATP6V1G2 and ATP6V0A1 and ATP6V0E1 and ATP6V1E2 and ATP6V1F) or (ATP6V0D2 and ATP6V1D and ATP6V1H and ATP6V1A and ATP6V1B1 and ATP6V0C and ATP6V1C1 and ATP6V0B and ATP6V1G2 and ATP6V0A1 and ATP6V0E1 and ATP6V1E2 and ATP6V1F) or (ATP6V0D2 and ATP6V1D and ATP6V1H and ATP6V1A and ATP6V1B1 and ATP6V0C and ATP6V1C1 and ATP6V0B and ATP6V0A1 and ATP6V0E1 and ATP6V1E2 and ATP6V1F and ATP6V1G1) or (ATP6V0D2 and ATP6V1D and ATP6V1H and ATP6V1A and ATP6V1B2 and ATP6V0C and ATP6V1C1 and ATP6V1E1 and ATP6V0B and ATP6V1G2 and ATP6V0A1 and ATP6V0E1 and ATP6V1F) or (ATP6V0D2 and ATP6V1D and ATP6V1H and ATP6V1A and ATP6V1B2 and ATP6V0C and ATP6V1C1 and ATP6V1E1 and ATP6V0B and ATP6V1G2 and ATP6V0A1 and ATP6V0E1 and ATP6V1F) or (ATP6V0D2 and ATP6V1D and ATP6V1H and ATP6V1A and ATP6V1B2 and ATP6V0C and ATP6V1C1 and ATP6V1E1 and ATP6V0B and ATP6V0A1 and ATP6V0E1 and ATP6V1F and ATP6V1G1) or (ATP6V0D2 and ATP6V1D and ATP6V1H and ATP6V1A and ATP6V1B2 and ATP6V0C and ATP6V1C1 and ATP6V0B and ATP6V1G2 and ATP6V0A1 and ATP6V0E1 and ATP6V1E2 and ATP6V1F) or (ATP6V0D2 and ATP6V1D and ATP6V1H and ATP6V1A and ATP6V1B2 and ATP6V0C and ATP6V1C1 and ATP6V0B and ATP6V1G2 and ATP6V0A1 and ATP6V0E1 and ATP6V1E2 and ATP6V1F) or (ATP6V0D2 and ATP6V1D and ATP6V1H and ATP6V1A and ATP6V1B2 and ATP6V0C and ATP6V1C1 and ATP6V0B and ATP6V0A1 and ATP6V0E1 and ATP6V1E2 and ATP6V1F and ATP6V1G1) or (ATP6V0D2 and ATP6V1D and ATP6V1H and ATP6V1A and ATP6V1B2 and ATP6V0C and ATP6V1C1 and ATP6V1E1 and ATP6V0B and ATP6V1G2 and ATP6V0A1 and ATP6V0E1 and ATP6V1F) or (ATP6V0D2 and ATP6V1D and ATP6V1H and ATP6V1A and ATP6V1B2 and ATP6V0C and ATP6V1C1 and ATP6V1E1 and ATP6V0B and ATP6V1G2 and ATP6V0A1 and ATP6V0E1 and ATP6V1F) or (ATP6V0D2 and ATP6V1D and ATP6V1H and ATP6V1A and ATP6V1B2 and ATP6V0C and ATP6V1C1 and ATP6V1E1 and ATP6V0B and ATP6V0A1 and ATP6V0E1 and ATP6V1F and ATP6V1G1) or (ATP6V0D2 and ATP6V1D and ATP6V1H and ATP6V1A and ATP6V1B2 and ATP6V0C and ATP6V1C1 and ATP6V0B and ATP6V1G2 and ATP6V0A1 and ATP6V0E1 and ATP6V1E2 and ATP6V1F) or (ATP6V0D2 and ATP6V1D and ATP6V1H and ATP6V1A and ATP6V1B2 and ATP6V0C and ATP6V1C1 and ATP6V0B and ATP6V1G2 and ATP6V0A1 and ATP6V0E1 and ATP6V1E2 and ATP6V1F) or (ATP6V0D2 and ATP6V1D and ATP6V1H and ATP6V1A and ATP6V1B2 and ATP6V0C and ATP6V1C1 and ATP6V0B and ATP6V0A1 and ATP6V0E1 and ATP6V1E2 and ATP6V1F and ATP6V1G1) or (ATP6V0D2 and ATP6V1D and ATP6V1H and ATP6V1A and ATP6V1B1 and ATP6V0C and ATP6V1C1 and ATP6V1E1 and ATP6V0B and ATP6V1G2 and ATP6V0A1 and ATP6V0E1 and ATP6V1F) or (ATP6V0D2 and ATP6V1D and ATP6V1H and ATP6V1A and ATP6V1B1 and ATP6V0C and ATP6V1C1 and ATP6V1E1 and ATP6V0B and ATP6V1G2 and ATP6V0A1 and ATP6V0E1 and ATP6V1F) or (ATP6V0D2 and ATP6V1D and ATP6V1H and ATP6V1A and ATP6V1B1 and ATP6V0C and ATP6V1C1 and ATP6V1E1 and ATP6V0B and ATP6V0A1 and ATP6V0E1 and ATP6V1F and ATP6V1G1) or (ATP6V0D2 and ATP6V1D and ATP6V1H and ATP6V1A and ATP6V1B1 and ATP6V0C and ATP6V1C1 and ATP6V0B and ATP6V1G2 and ATP6V0A1 and ATP6V0E1 and ATP6V1E2 and ATP6V1F) or (ATP6V0D2 and ATP6V1D and ATP6V1H and ATP6V1A and ATP6V1B1 and ATP6V0C and ATP6V1C1 and ATP6V0B and ATP6V1G2 and ATP6V0A1 and ATP6V0E1 and ATP6V1E2 and ATP6V1F) or (ATP6V0D2 and ATP6V1D and ATP6V1H and ATP6V1A and ATP6V1B1 and ATP6V0C and ATP6V1C1 and ATP6V0B and ATP6V0A1 and ATP6V0E1 and ATP6V1E2 and ATP6V1F and ATP6V1G1) or (ATP6V0D2 and ATP6V1D and ATP6V1H and ATP6V1A and ATP6V1B1 and ATP6V0C and ATP6V1C1 and ATP6V1E1 and ATP6V0B and ATP6V1G2 and ATP6V0A1 and ATP6V0E1 and ATP6V1F) or (ATP6V0D2 and ATP6V1D and ATP6V1H and ATP6V1A and ATP6V1B1 and ATP6V0C and ATP6V1C1 and ATP6V1E1 and ATP6V0B and ATP6V1G2 and ATP6V0A1 and ATP6V0E1 and ATP6V1F) or (ATP6V0D2 and ATP6V1D and ATP6V1H and ATP6V1A and ATP6V1B1 and ATP6V0C and ATP6V1C1 and ATP6V1E1 and ATP6V0B and ATP6V0A1 and ATP6V0E1 and ATP6V1F and ATP6V1G1) or (ATP6V0D2 and ATP6V1D and ATP6V1H and ATP6V1A and ATP6V1B1 and ATP6V0C and ATP6V1C1 and ATP6V0B and ATP6V1G2 and ATP6V0A1 and ATP6V0E1 and ATP6V1E2 and ATP6V1F) or (ATP6V0D2 and ATP6V1D and ATP6V1H and ATP6V1A and ATP6V1B1 and ATP6V0C and ATP6V1C1 and ATP6V0B and ATP6V1G2 and ATP6V0A1 and ATP6V0E1 and ATP6V1E2 and ATP6V1F) or (ATP6V0D2 and ATP6V1D and ATP6V1H and ATP6V1A and ATP6V1B1 and ATP6V0C and ATP6V1C1 and ATP6V0B and ATP6V0A1 and ATP6V0E1 and ATP6V1E2 and ATP6V1F and ATP6V1G1) or (ATP6V0D2 and ATP6V1D and ATP6V1H and ATP6V1A and ATP6V1B2 and ATP6V0C and ATP6V1C1 and ATP6V1E1 and ATP6V0B and ATP6V1G2 and ATP6V0A1 and ATP6V0E1 and ATP6V1F) or (ATP6V0D2 and ATP6V1D and ATP6V1H and ATP6V1A and ATP6V1B2 and ATP6V0C and ATP6V1C1 and ATP6V1E1 and ATP6V0B and ATP6V1G2 and ATP6V0A1 and ATP6V0E1 and ATP6V1F) or (ATP6V0D2 and ATP6V1D and ATP6V1H and ATP6V1A and ATP6V1B2 and ATP6V0C and ATP6V1C1 and ATP6V1E1 and ATP6V0B and ATP6V0A1 and ATP6V0E1 and ATP6V1F and ATP6V1G1) or (ATP6V0D2 and ATP6V1D and ATP6V1H and ATP6V1A and ATP6V1B2 and ATP6V0C and ATP6V1C1 and ATP6V0B and ATP6V1G2 and ATP6V0A1 and ATP6V0E1 and ATP6V1E2 and ATP6V1F) or (ATP6V0D2 and ATP6V1D and ATP6V1H and ATP6V1A and ATP6V1B2 and ATP6V0C and ATP6V1C1 and ATP6V0B and ATP6V1G2 and ATP6V0A1 and ATP6V0E1 and ATP6V1E2 and ATP6V1F) or (ATP6V0D2 and ATP6V1D and ATP6V1H and ATP6V1A and ATP6V1B2 and ATP6V0C and ATP6V1C1 and ATP6V0B and ATP6V0A1 and ATP6V0E1 and ATP6V1E2 and ATP6V1F and ATP6V1G1) or (ATP6V0D2 and ATP6V1D and ATP6V1H and ATP6V1A and ATP6V1B2 and ATP6V0C and ATP6V1C1 and ATP6V1E1 and ATP6V0B and ATP6V1G2 and ATP6V0A1 and ATP6V0E1 and ATP6V1F) or (ATP6V0D2 and ATP6V1D and ATP6V1H and ATP6V1A and ATP6V1B2 and ATP6V0C and ATP6V1C1 and ATP6V1E1 and ATP6V0B and ATP6V1G2 and ATP6V0A1 and ATP6V0E1 and ATP6V1F) or (ATP6V0D2 and ATP6V1D and ATP6V1H and ATP6V1A and ATP6V1B2 and ATP6V0C and ATP6V1C1 and ATP6V1E1 and ATP6V0B and ATP6V0A1 and ATP6V0E1 and ATP6V1F and ATP6V1G1) or (ATP6V0D2 and ATP6V1D and ATP6V1H and ATP6V1A and ATP6V1B2 and ATP6V0C and ATP6V1C1 and ATP6V0B and ATP6V1G2 and ATP6V0A1 and ATP6V0E1 and ATP6V1E2 and ATP6V1F) or (ATP6V0D2 and ATP6V1D and ATP6V1H and ATP6V1A and ATP6V1B2 and ATP6V0C and ATP6V1C1 and ATP6V0B and ATP6V1G2 and ATP6V0A1 and ATP6V0E1 and ATP6V1E2 and ATP6V1F) or (ATP6V0D2 and ATP6V1D and ATP6V1H and ATP6V1A and ATP6V1B2 and ATP6V0C and ATP6V1C1 and ATP6V0B and ATP6V0A1 and ATP6V0E1 and ATP6V1E2 and ATP6V1F and ATP6V1G1) or (ATP6V1C2 and ATP6V0A4 and ATP6V1D and ATP6V1H and ATP6V1A and ATP6V1B1 and ATP6V0C and ATP6V1E1 and ATP6V0B and ATP6V1G2 and ATP6V0E1 and ATP6V0D1 and ATP6V1F) or (ATP6V1C2 and ATP6V0A4 and ATP6V1D and ATP6V1H and ATP6V1A and ATP6V1B1 and ATP6V0C and ATP6V1E1 and ATP6V0B and ATP6V1G2 and ATP6V0E1 and ATP6V0D1 and ATP6V1F) or (ATP6V1C2 and ATP6V0A4 and ATP6V1D and ATP6V1H and ATP6V1A and ATP6V1B1 and ATP6V0C and ATP6V1E1 and ATP6V0B and ATP6V0E1 and ATP6V0D1 and ATP6V1F and ATP6V1G1) or (ATP6V1C2 and ATP6V0A4 and ATP6V1D and ATP6V1H and ATP6V1A and ATP6V1B1 and ATP6V0C and ATP6V0B and ATP6V1G2 and ATP6V0E1 and ATP6V1E2 and ATP6V0D1 and ATP6V1F) or (ATP6V1C2 and ATP6V0A4 and ATP6V1D and ATP6V1H and ATP6V1A and ATP6V1B1 and ATP6V0C and ATP6V0B and ATP6V1G2 and ATP6V0E1 and ATP6V1E2 and ATP6V0D1 and ATP6V1F) or (ATP6V1C2 and ATP6V0A4 and ATP6V1D and ATP6V1H and ATP6V1A and ATP6V1B1 and ATP6V0C and ATP6V0B and ATP6V0E1 and ATP6V1E2 and ATP6V0D1 and ATP6V1F and ATP6V1G1) or (ATP6V1C2 and ATP6V0A4 and ATP6V1D and ATP6V1H and ATP6V1A and ATP6V1B2 and ATP6V0C and ATP6V1E1 and ATP6V0B and ATP6V1G2 and ATP6V0E1 and ATP6V0D1 and ATP6V1F) or (ATP6V1C2 and ATP6V0A4 and ATP6V1D and ATP6V1H and ATP6V1A and ATP6V1B2 and ATP6V0C and ATP6V1E1 and ATP6V0B and ATP6V1G2 and ATP6V0E1 and ATP6V0D1 and ATP6V1F) or (ATP6V1C2 and ATP6V0A4 and ATP6V1D and ATP6V1H and ATP6V1A and ATP6V1B2 and ATP6V0C and ATP6V1E1 and ATP6V0B and ATP6V0E1 and ATP6V0D1 and ATP6V1F and ATP6V1G1) or (ATP6V1C2 and ATP6V0A4 and ATP6V1D and ATP6V1H and ATP6V1A and ATP6V1B2 and ATP6V0C and ATP6V0B and ATP6V1G2 and ATP6V0E1 and ATP6V1E2 and ATP6V0D1 and ATP6V1F) or (ATP6V1C2 and ATP6V0A4 and ATP6V1D and ATP6V1H and ATP6V1A and ATP6V1B2 and ATP6V0C and ATP6V0B and ATP6V1G2 and ATP6V0E1 and ATP6V1E2 and ATP6V0D1 and ATP6V1F) or (ATP6V1C2 and ATP6V0A4 and ATP6V1D and ATP6V1H and ATP6V1A and ATP6V1B2 and ATP6V0C and ATP6V0B and ATP6V0E1 and ATP6V1E2 and ATP6V0D1 and ATP6V1F and ATP6V1G1) or (ATP6V1C2 and ATP6V0A4 and ATP6V1D and ATP6V1H and ATP6V1A and ATP6V1B1 and ATP6V0C and ATP6V1E1 and ATP6V0B and ATP6V1G2 and ATP6V0E1 and ATP6V0D1 and ATP6V1F) or (ATP6V1C2 and ATP6V0A4 and ATP6V1D and ATP6V1H and ATP6V1A and ATP6V1B1 and ATP6V0C and ATP6V1E1 and ATP6V0B and ATP6V1G2 and ATP6V0E1 and ATP6V0D1 and ATP6V1F) or (ATP6V1C2 and ATP6V0A4 and ATP6V1D and ATP6V1H and ATP6V1A and ATP6V1B1 and ATP6V0C and ATP6V1E1 and ATP6V0B and ATP6V0E1 and ATP6V0D1 and ATP6V1F and ATP6V1G1) or (ATP6V1C2 and ATP6V0A4 and ATP6V1D and ATP6V1H and ATP6V1A and ATP6V1B1 and ATP6V0C and ATP6V0B and ATP6V1G2 and ATP6V0E1 and ATP6V1E2 and ATP6V0D1 and ATP6V1F) or (ATP6V1C2 and ATP6V0A4 and ATP6V1D and ATP6V1H and ATP6V1A and ATP6V1B1 and ATP6V0C and ATP6V0B and ATP6V1G2 and ATP6V0E1 and ATP6V1E2 and ATP6V0D1 and ATP6V1F) or (ATP6V1C2 and ATP6V0A4 and ATP6V1D and ATP6V1H and ATP6V1A and ATP6V1B1 and ATP6V0C and ATP6V0B and ATP6V0E1 and ATP6V1E2 and ATP6V0D1 and ATP6V1F and ATP6V1G1) or (ATP6V1C2 and ATP6V0A4 and ATP6V1D and ATP6V1H and ATP6V1A and ATP6V1B2 and ATP6V0C and ATP6V1E1 and ATP6V0B and ATP6V1G2 and ATP6V0E1 and ATP6V0D1 and ATP6V1F) or (ATP6V1C2 and ATP6V0A4 and ATP6V1D and ATP6V1H and ATP6V1A and ATP6V1B2 and ATP6V0C and ATP6V1E1 and ATP6V0B and ATP6V1G2 and ATP6V0E1 and ATP6V0D1 and ATP6V1F) or (ATP6V1C2 and ATP6V0A4 and ATP6V1D and ATP6V1H and ATP6V1A and ATP6V1B2 and ATP6V0C and ATP6V1E1 and ATP6V0B and ATP6V0E1 and ATP6V0D1 and ATP6V1F and ATP6V1G1) or (ATP6V1C2 and ATP6V0A4 and ATP6V1D and ATP6V1H and ATP6V1A and ATP6V1B2 and ATP6V0C and ATP6V0B and ATP6V1G2 and ATP6V0E1 and ATP6V1E2 and ATP6V0D1 and ATP6V1F) or (ATP6V1C2 and ATP6V0A4 and ATP6V1D and ATP6V1H and ATP6V1A and ATP6V1B2 and ATP6V0C and ATP6V0B and ATP6V1G2 and ATP6V0E1 and ATP6V1E2 and ATP6V0D1 and ATP6V1F) or (ATP6V1C2 and ATP6V0A4 and ATP6V1D and ATP6V1H and ATP6V1A and ATP6V1B2 and ATP6V0C and ATP6V0B and ATP6V0E1 and ATP6V1E2 and ATP6V0D1 and ATP6V1F and ATP6V1G1) or (ATP6V1C2 and ATP6V0A4 and ATP6V1D and ATP6V1H and ATP6V1A and ATP6V1B1 and ATP6V0C and ATP6V1E1 and ATP6V0B and ATP6V1G2 and ATP6V0E1 and ATP6V0D1 and ATP6V1F) or (ATP6V1C2 and ATP6V0A4 and ATP6V1D and ATP6V1H and ATP6V1A and ATP6V1B1 and ATP6V0C and ATP6V1E1 and ATP6V0B and ATP6V1G2 and ATP6V0E1 and ATP6V0D1 and ATP6V1F) or (ATP6V1C2 and ATP6V0A4 and ATP6V1D and ATP6V1H and ATP6V1A and ATP6V1B1 and ATP6V0C and ATP6V1E1 and ATP6V0B and ATP6V0E1 and ATP6V0D1 and ATP6V1F and ATP6V1G1) or (ATP6V1C2 and ATP6V0A4 and ATP6V1D and ATP6V1H and ATP6V1A and ATP6V1B1 and ATP6V0C and ATP6V0B and ATP6V1G2 and ATP6V0E1 and ATP6V1E2 and ATP6V0D1 and ATP6V1F) or (ATP6V1C2 and ATP6V0A4 and ATP6V1D and ATP6V1H and ATP6V1A and ATP6V1B1 and ATP6V0C and ATP6V0B and ATP6V1G2 and ATP6V0E1 and ATP6V1E2 and ATP6V0D1 and ATP6V1F) or (ATP6V1C2 and ATP6V0A4 and ATP6V1D and ATP6V1H and ATP6V1A and ATP6V1B1 and ATP6V0C and ATP6V0B and ATP6V0E1 and ATP6V1E2 and ATP6V0D1 and ATP6V1F and ATP6V1G1) or (ATP6V1C2 and ATP6V0A4 and ATP6V1D and ATP6V1H and ATP6V1A and ATP6V1B2 and ATP6V0C and ATP6V1E1 and ATP6V0B and ATP6V1G2 and ATP6V0E1 and ATP6V0D1 and ATP6V1F) or (ATP6V1C2 and ATP6V0A4 and ATP6V1D and ATP6V1H and ATP6V1A and ATP6V1B2 and ATP6V0C and ATP6V1E1 and ATP6V0B and ATP6V1G2 and ATP6V0E1 and ATP6V0D1 and ATP6V1F) or (ATP6V1C2 and ATP6V0A4 and ATP6V1D and ATP6V1H and ATP6V1A and ATP6V1B2 and ATP6V0C and ATP6V1E1 and ATP6V0B and ATP6V0E1 and ATP6V0D1 and ATP6V1F and ATP6V1G1) or (ATP6V1C2 and ATP6V0A4 and ATP6V1D and ATP6V1H and ATP6V1A and ATP6V1B2 and ATP6V0C and ATP6V0B and ATP6V1G2 and ATP6V0E1 and ATP6V1E2 and ATP6V0D1 and ATP6V1F) or (ATP6V1C2 and ATP6V0A4 and ATP6V1D and ATP6V1H and ATP6V1A and ATP6V1B2 and ATP6V0C and ATP6V0B and ATP6V1G2 and ATP6V0E1 and ATP6V1E2 and ATP6V0D1 and ATP6V1F) or (ATP6V1C2 and ATP6V0A4 and ATP6V1D and ATP6V1H and ATP6V1A and ATP6V1B2 and ATP6V0C and ATP6V0B and ATP6V0E1 and ATP6V1E2 and ATP6V0D1 and ATP6V1F and ATP6V1G1) or (ATP6V1C2 and ATP6V0A4 and ATP6V1D and ATP6V1H and ATP6V1A and ATP6V1B1 and ATP6V0C and ATP6V1E1 and ATP6V0B and ATP6V1G2 and ATP6V0E1 and ATP6V0D1 and ATP6V1F) or (ATP6V1C2 and ATP6V0A4 and ATP6V1D and ATP6V1H and ATP6V1A and ATP6V1B1 and ATP6V0C and ATP6V1E1 and ATP6V0B and ATP6V1G2 and ATP6V0E1 and ATP6V0D1 and ATP6V1F) or (ATP6V1C2 and ATP6V0A4 and ATP6V1D and ATP6V1H and ATP6V1A and ATP6V1B1 and ATP6V0C and ATP6V1E1 and ATP6V0B and ATP6V0E1 and ATP6V0D1 and ATP6V1F and ATP6V1G1) or (ATP6V1C2 and ATP6V0A4 and ATP6V1D and ATP6V1H and ATP6V1A and ATP6V1B1 and ATP6V0C and ATP6V0B and ATP6V1G2 and ATP6V0E1 and ATP6V1E2 and ATP6V0D1 and ATP6V1F) or (ATP6V1C2 and ATP6V0A4 and ATP6V1D and ATP6V1H and ATP6V1A and ATP6V1B1 and ATP6V0C and ATP6V0B and ATP6V1G2 and ATP6V0E1 and ATP6V1E2 and ATP6V0D1 and ATP6V1F) or (ATP6V1C2 and ATP6V0A4 and ATP6V1D and ATP6V1H and ATP6V1A and ATP6V1B1 and ATP6V0C and ATP6V0B and ATP6V0E1 and ATP6V1E2 and ATP6V0D1 and ATP6V1F and ATP6V1G1) or (ATP6V1C2 and ATP6V0A4 and ATP6V1D and ATP6V1H and ATP6V1A and ATP6V1B2 and ATP6V0C and ATP6V1E1 and ATP6V0B and ATP6V1G2 and ATP6V0E1 and ATP6V0D1 and ATP6V1F) or (ATP6V1C2 and ATP6V0A4 and ATP6V1D and ATP6V1H and ATP6V1A and ATP6V1B2 and ATP6V0C and ATP6V1E1 and ATP6V0B and ATP6V1G2 and ATP6V0E1 and ATP6V0D1 and ATP6V1F) or (ATP6V1C2 and ATP6V0A4 and ATP6V1D and ATP6V1H and ATP6V1A and ATP6V1B2 and ATP6V0C and ATP6V1E1 and ATP6V0B and ATP6V0E1 and ATP6V0D1 and ATP6V1F and ATP6V1G1) or (ATP6V1C2 and ATP6V0A4 and ATP6V1D and ATP6V1H and ATP6V1A and ATP6V1B2 and ATP6V0C and ATP6V0B and ATP6V1G2 and ATP6V0E1 and ATP6V1E2 and ATP6V0D1 and ATP6V1F) or (ATP6V1C2 and ATP6V0A4 and ATP6V1D and ATP6V1H and ATP6V1A and ATP6V1B2 and ATP6V0C and ATP6V0B and ATP6V1G2 and ATP6V0E1 and ATP6V1E2 and ATP6V0D1 and ATP6V1F) or (ATP6V1C2 and ATP6V0A4 and ATP6V1D and ATP6V1H and ATP6V1A and ATP6V1B2 and ATP6V0C and ATP6V0B and ATP6V0E1 and ATP6V1E2 and ATP6V0D1 and ATP6V1F and ATP6V1G1) or (ATP6V1C2 and ATP6V0A4 and ATP6V1D and ATP6V1H and ATP6V1A and ATP6V1B1 and ATP6V0C and ATP6V1E1 and ATP6V0B and ATP6V1G2 and ATP6V0E1 and ATP6V0D1 and ATP6V1F) or (ATP6V1C2 and ATP6V0A4 and ATP6V1D and ATP6V1H and ATP6V1A and ATP6V1B1 and ATP6V0C and ATP6V1E1 and ATP6V0B and ATP6V1G2 and ATP6V0E1 and ATP6V0D1 and ATP6V1F) or (ATP6V1C2 and ATP6V0A4 and ATP6V1D and ATP6V1H and ATP6V1A and ATP6V1B1 and ATP6V0C and ATP6V1E1 and ATP6V0B and ATP6V0E1 and ATP6V0D1 and ATP6V1F and ATP6V1G1) or (ATP6V1C2 and ATP6V0A4 and ATP6V1D and ATP6V1H and ATP6V1A and ATP6V1B1 and ATP6V0C and ATP6V0B and ATP6V1G2 and ATP6V0E1 and ATP6V1E2 and ATP6V0D1 and ATP6V1F) or (ATP6V1C2 and ATP6V0A4 and ATP6V1D and ATP6V1H and ATP6V1A and ATP6V1B1 and ATP6V0C and ATP6V0B and ATP6V1G2 and ATP6V0E1 and ATP6V1E2 and ATP6V0D1 and ATP6V1F) or (ATP6V1C2 and ATP6V0A4 and ATP6V1D and ATP6V1H and ATP6V1A and ATP6V1B1 and ATP6V0C and ATP6V0B and ATP6V0E1 and ATP6V1E2 and ATP6V0D1 and ATP6V1F and ATP6V1G1) or (ATP6V1C2 and ATP6V0A4 and ATP6V1D and ATP6V1H and ATP6V1A and ATP6V1B2 and ATP6V0C and ATP6V1E1 and ATP6V0B and ATP6V1G2 and ATP6V0E1 and ATP6V0D1 and ATP6V1F) or (ATP6V1C2 and ATP6V0A4 and ATP6V1D and ATP6V1H and ATP6V1A and ATP6V1B2 and ATP6V0C and ATP6V1E1 and ATP6V0B and ATP6V1G2 and ATP6V0E1 and ATP6V0D1 and ATP6V1F) or (ATP6V1C2 and ATP6V0A4 and ATP6V1D and ATP6V1H and ATP6V1A and ATP6V1B2 and ATP6V0C and ATP6V1E1 and ATP6V0B and ATP6V0E1 and ATP6V0D1 and ATP6V1F and ATP6V1G1) or (ATP6V1C2 and ATP6V0A4 and ATP6V1D and ATP6V1H and ATP6V1A and ATP6V1B2 and ATP6V0C and ATP6V0B and ATP6V1G2 and ATP6V0E1 and ATP6V1E2 and ATP6V0D1 and ATP6V1F) or (ATP6V1C2 and ATP6V0A4 and ATP6V1D and ATP6V1H and ATP6V1A and ATP6V1B2 and ATP6V0C and ATP6V0B and ATP6V1G2 and ATP6V0E1 and ATP6V1E2 and ATP6V0D1 and ATP6V1F) or (ATP6V1C2 and ATP6V0A4 and ATP6V1D and ATP6V1H and ATP6V1A and ATP6V1B2 and ATP6V0C and ATP6V0B and ATP6V0E1 and ATP6V1E2 and ATP6V0D1 and ATP6V1F and ATP6V1G1) or (ATP6V1C2 and ATP6V0A4 and ATP6V1D and ATP6V1H and ATP6V1A and ATP6V1B1 and ATP6V0C and ATP6V1E1 and ATP6V0B and ATP6V1G2 and ATP6V0E1 and ATP6V0D1 and ATP6V1F) or (ATP6V1C2 and ATP6V0A4 and ATP6V1D and ATP6V1H and ATP6V1A and ATP6V1B1 and ATP6V0C and ATP6V1E1 and ATP6V0B and ATP6V1G2 and ATP6V0E1 and ATP6V0D1 and ATP6V1F) or (ATP6V1C2 and ATP6V0A4 and ATP6V1D and ATP6V1H and ATP6V1A and ATP6V1B1 and ATP6V0C and ATP6V1E1 and ATP6V0B and ATP6V0E1 and ATP6V0D1 and ATP6V1F and ATP6V1G1) or (ATP6V1C2 and ATP6V0A4 and ATP6V1D and ATP6V1H and ATP6V1A and ATP6V1B1 and ATP6V0C and ATP6V0B and ATP6V1G2 and ATP6V0E1 and ATP6V1E2 and ATP6V0D1 and ATP6V1F) or (ATP6V1C2 and ATP6V0A4 and ATP6V1D and ATP6V1H and ATP6V1A and ATP6V1B1 and ATP6V0C and ATP6V0B and ATP6V1G2 and ATP6V0E1 and ATP6V1E2 and ATP6V0D1 and ATP6V1F) or (ATP6V1C2 and ATP6V0A4 and ATP6V1D and ATP6V1H and ATP6V1A and ATP6V1B1 and ATP6V0C and ATP6V0B and ATP6V0E1 and ATP6V1E2 and ATP6V0D1 and ATP6V1F and ATP6V1G1) or (ATP6V1C2 and ATP6V0A4 and ATP6V1D and ATP6V1H and ATP6V1A and ATP6V1B2 and ATP6V0C and ATP6V1E1 and ATP6V0B and ATP6V1G2 and ATP6V0E1 and ATP6V0D1 and ATP6V1F) or (ATP6V1C2 and ATP6V0A4 and ATP6V1D and ATP6V1H and ATP6V1A and ATP6V1B2 and ATP6V0C and ATP6V1E1 and ATP6V0B and ATP6V1G2 and ATP6V0E1 and ATP6V0D1 and ATP6V1F) or (ATP6V1C2 and ATP6V0A4 and ATP6V1D and ATP6V1H and ATP6V1A and ATP6V1B2 and ATP6V0C and ATP6V1E1 and ATP6V0B and ATP6V0E1 and ATP6V0D1 and ATP6V1F and ATP6V1G1) or (ATP6V1C2 and ATP6V0A4 and ATP6V1D and ATP6V1H and ATP6V1A and ATP6V1B2 and ATP6V0C and ATP6V0B and ATP6V1G2 and ATP6V0E1 and ATP6V1E2 and ATP6V0D1 and ATP6V1F) or (ATP6V1C2 and ATP6V0A4 and ATP6V1D and ATP6V1H and ATP6V1A and ATP6V1B2 and ATP6V0C and ATP6V0B and ATP6V1G2 and ATP6V0E1 and ATP6V1E2 and ATP6V0D1 and ATP6V1F) or (ATP6V1C2 and ATP6V0A4 and ATP6V1D and ATP6V1H and ATP6V1A and ATP6V1B2 and ATP6V0C and ATP6V0B and ATP6V0E1 and ATP6V1E2 and ATP6V0D1 and ATP6V1F and ATP6V1G1) or (ATP6V1C2 and ATP6V0A4 and ATP6V1D and ATP6V1H and ATP6V1A and ATP6V1B1 and ATP6V0C and ATP6V1E1 and ATP6V0B and ATP6V1G2 and ATP6V0E1 and ATP6V0D1 and ATP6V1F) or (ATP6V1C2 and ATP6V0A4 and ATP6V1D and ATP6V1H and ATP6V1A and ATP6V1B1 and ATP6V0C and ATP6V1E1 and ATP6V0B and ATP6V1G2 and ATP6V0E1 and ATP6V0D1 and ATP6V1F) or (ATP6V1C2 and ATP6V0A4 and ATP6V1D and ATP6V1H and ATP6V1A and ATP6V1B1 and ATP6V0C and ATP6V1E1 and ATP6V0B and ATP6V0E1 and ATP6V0D1 and ATP6V1F and ATP6V1G1) or (ATP6V1C2 and ATP6V0A4 and ATP6V1D and ATP6V1H and ATP6V1A and ATP6V1B1 and ATP6V0C and ATP6V0B and ATP6V1G2 and ATP6V0E1 and ATP6V1E2 and ATP6V0D1 and ATP6V1F) or (ATP6V1C2 and ATP6V0A4 and ATP6V1D and ATP6V1H and ATP6V1A and ATP6V1B1 and ATP6V0C and ATP6V0B and ATP6V1G2 and ATP6V0E1 and ATP6V1E2 and ATP6V0D1 and ATP6V1F) or (ATP6V1C2 and ATP6V0A4 and ATP6V1D and ATP6V1H and ATP6V1A and ATP6V1B1 and ATP6V0C and ATP6V0B and ATP6V0E1 and ATP6V1E2 and ATP6V0D1 and ATP6V1F and ATP6V1G1) or (ATP6V1C2 and ATP6V0A4 and ATP6V1D and ATP6V1H and ATP6V1A and ATP6V1B2 and ATP6V0C and ATP6V1E1 and ATP6V0B and ATP6V1G2 and ATP6V0E1 and ATP6V0D1 and ATP6V1F) or (ATP6V1C2 and ATP6V0A4 and ATP6V1D and ATP6V1H and ATP6V1A and ATP6V1B2 and ATP6V0C and ATP6V1E1 and ATP6V0B and ATP6V1G2 and ATP6V0E1 and ATP6V0D1 and ATP6V1F) or (ATP6V1C2 and ATP6V0A4 and ATP6V1D and ATP6V1H and ATP6V1A and ATP6V1B2 and ATP6V0C and ATP6V1E1 and ATP6V0B and ATP6V0E1 and ATP6V0D1 and ATP6V1F and ATP6V1G1) or (ATP6V1C2 and ATP6V0A4 and ATP6V1D and ATP6V1H and ATP6V1A and ATP6V1B2 and ATP6V0C and ATP6V0B and ATP6V1G2 and ATP6V0E1 and ATP6V1E2 and ATP6V0D1 and ATP6V1F) or (ATP6V1C2 and ATP6V0A4 and ATP6V1D and ATP6V1H and ATP6V1A and ATP6V1B2 and ATP6V0C and ATP6V0B and ATP6V1G2 and ATP6V0E1 and ATP6V1E2 and ATP6V0D1 and ATP6V1F) or (ATP6V1C2 and ATP6V0A4 and ATP6V1D and ATP6V1H and ATP6V1A and ATP6V1B2 and ATP6V0C and ATP6V0B and ATP6V0E1 and ATP6V1E2 and ATP6V0D1 and ATP6V1F and ATP6V1G1) or (ATP6V1C2 and ATP6V0A4 and ATP6V1D and ATP6V1H and ATP6V1A and ATP6V1B1 and ATP6V0C and ATP6V1E1 and ATP6V0B and ATP6V1G2 and ATP6V0E1 and ATP6V0D1 and ATP6V1F) or (ATP6V1C2 and ATP6V0A4 and ATP6V1D and ATP6V1H and ATP6V1A and ATP6V1B1 and ATP6V0C and ATP6V1E1 and ATP6V0B and ATP6V1G2 and ATP6V0E1 and ATP6V0D1 and ATP6V1F) or (ATP6V1C2 and ATP6V0A4 and ATP6V1D and ATP6V1H and ATP6V1A and ATP6V1B1 and ATP6V0C and ATP6V1E1 and ATP6V0B and ATP6V0E1 and ATP6V0D1 and ATP6V1F and ATP6V1G1) or (ATP6V1C2 and ATP6V0A4 and ATP6V1D and ATP6V1H and ATP6V1A and ATP6V1B1 and ATP6V0C and ATP6V0B and ATP6V1G2 and ATP6V0E1 and ATP6V1E2 and ATP6V0D1 and ATP6V1F) or (ATP6V1C2 and ATP6V0A4 and ATP6V1D and ATP6V1H and ATP6V1A and ATP6V1B1 and ATP6V0C and ATP6V0B and ATP6V1G2 and ATP6V0E1 and ATP6V1E2 and ATP6V0D1 and ATP6V1F) or (ATP6V1C2 and ATP6V0A4 and ATP6V1D and ATP6V1H and ATP6V1A and ATP6V1B1 and ATP6V0C and ATP6V0B and ATP6V0E1 and ATP6V1E2 and ATP6V0D1 and ATP6V1F and ATP6V1G1) or (ATP6V1C2 and ATP6V0A4 and ATP6V1D and ATP6V1H and ATP6V1A and ATP6V1B2 and ATP6V0C and ATP6V1E1 and ATP6V0B and ATP6V1G2 and ATP6V0E1 and ATP6V0D1 and ATP6V1F) or (ATP6V1C2 and ATP6V0A4 and ATP6V1D and ATP6V1H and ATP6V1A and ATP6V1B2 and ATP6V0C and ATP6V1E1 and ATP6V0B and ATP6V1G2 and ATP6V0E1 and ATP6V0D1 and ATP6V1F) or (ATP6V1C2 and ATP6V0A4 and ATP6V1D and ATP6V1H and ATP6V1A and ATP6V1B2 and ATP6V0C and ATP6V1E1 and ATP6V0B and ATP6V0E1 and ATP6V0D1 and ATP6V1F and ATP6V1G1) or (ATP6V1C2 and ATP6V0A4 and ATP6V1D and ATP6V1H and ATP6V1A and ATP6V1B2 and ATP6V0C and ATP6V0B and ATP6V1G2 and ATP6V0E1 and ATP6V1E2 and ATP6V0D1 and ATP6V1F) or (ATP6V1C2 and ATP6V0A4 and ATP6V1D and ATP6V1H and ATP6V1A and ATP6V1B2 and ATP6V0C and ATP6V0B and ATP6V1G2 and ATP6V0E1 and ATP6V1E2 and ATP6V0D1 and ATP6V1F) or (ATP6V1C2 and ATP6V0A4 and ATP6V1D and ATP6V1H and ATP6V1A and ATP6V1B2 and ATP6V0C and ATP6V0B and ATP6V0E1 and ATP6V1E2 and ATP6V0D1 and ATP6V1F and ATP6V1G1) or (ATP6V1C2 and ATP6V0A4 and ATP6V1D and ATP6V1H and ATP6V1A and ATP6V1B1 and ATP6V0C and ATP6V1E1 and ATP6V0B and ATP6V1G2 and ATP6V0E1 and ATP6V0D1 and ATP6V1F) or (ATP6V1C2 and ATP6V0A4 and ATP6V1D and ATP6V1H and ATP6V1A and ATP6V1B1 and ATP6V0C and ATP6V1E1 and ATP6V0B and ATP6V1G2 and ATP6V0E1 and ATP6V0D1 and ATP6V1F) or (ATP6V1C2 and ATP6V0A4 and ATP6V1D and ATP6V1H and ATP6V1A and ATP6V1B1 and ATP6V0C and ATP6V1E1 and ATP6V0B and ATP6V0E1 and ATP6V0D1 and ATP6V1F and ATP6V1G1) or (ATP6V1C2 and ATP6V0A4 and ATP6V1D and ATP6V1H and ATP6V1A and ATP6V1B1 and ATP6V0C and ATP6V0B and ATP6V1G2 and ATP6V0E1 and ATP6V1E2 and ATP6V0D1 and ATP6V1F) or (ATP6V1C2 and ATP6V0A4 and ATP6V1D and ATP6V1H and ATP6V1A and ATP6V1B1 and ATP6V0C and ATP6V0B and ATP6V1G2 and ATP6V0E1 and ATP6V1E2 and ATP6V0D1 and ATP6V1F) or (ATP6V1C2 and ATP6V0A4 and ATP6V1D and ATP6V1H and ATP6V1A and ATP6V1B1 and ATP6V0C and ATP6V0B and ATP6V0E1 and ATP6V1E2 and ATP6V0D1 and ATP6V1F and ATP6V1G1) or (ATP6V1C2 and ATP6V0A4 and ATP6V1D and ATP6V1H and ATP6V1A and ATP6V1B2 and ATP6V0C and ATP6V1E1 and ATP6V0B and ATP6V1G2 and ATP6V0E1 and ATP6V0D1 and ATP6V1F) or (ATP6V1C2 and ATP6V0A4 and ATP6V1D and ATP6V1H and ATP6V1A and ATP6V1B2 and ATP6V0C and ATP6V1E1 and ATP6V0B and ATP6V1G2 and ATP6V0E1 and ATP6V0D1 and ATP6V1F) or (ATP6V1C2 and ATP6V0A4 and ATP6V1D and ATP6V1H and ATP6V1A and ATP6V1B2 and ATP6V0C and ATP6V1E1 and ATP6V0B and ATP6V0E1 and ATP6V0D1 and ATP6V1F and ATP6V1G1) or (ATP6V1C2 and ATP6V0A4 and ATP6V1D and ATP6V1H and ATP6V1A and ATP6V1B2 and ATP6V0C and ATP6V0B and ATP6V1G2 and ATP6V0E1 and ATP6V1E2 and ATP6V0D1 and ATP6V1F) or (ATP6V1C2 and ATP6V0A4 and ATP6V1D and ATP6V1H and ATP6V1A and ATP6V1B2 and ATP6V0C and ATP6V0B and ATP6V1G2 and ATP6V0E1 and ATP6V1E2 and ATP6V0D1 and ATP6V1F) or (ATP6V1C2 and ATP6V0A4 and ATP6V1D and ATP6V1H and ATP6V1A and ATP6V1B2 and ATP6V0C and ATP6V0B and ATP6V0E1 and ATP6V1E2 and ATP6V0D1 and ATP6V1F and ATP6V1G1) or (ATP6V1C2 and ATP6V1D and ATP6V1H and ATP6V1A and ATP6V1B1 and ATP6V0C and ATP6V1E1 and ATP6V0B and ATP6V1G2 and ATP6V0A1 and ATP6V0E1 and ATP6V0D1 and ATP6V1F) or (ATP6V1C2 and ATP6V1D and ATP6V1H and ATP6V1A and ATP6V1B1 and ATP6V0C and ATP6V1E1 and ATP6V0B and ATP6V1G2 and ATP6V0A1 and ATP6V0E1 and ATP6V0D1 and ATP6V1F) or (ATP6V1C2 and ATP6V1D and ATP6V1H and ATP6V1A and ATP6V1B1 and ATP6V0C and ATP6V1E1 and ATP6V0B and ATP6V0A1 and ATP6V0E1 and ATP6V0D1 and ATP6V1F and ATP6V1G1) or (ATP6V1C2 and ATP6V1D and ATP6V1H and ATP6V1A and ATP6V1B1 and ATP6V0C and ATP6V0B and ATP6V1G2 and ATP6V0A1 and ATP6V0E1 and ATP6V1E2 and ATP6V0D1 and ATP6V1F) or (ATP6V1C2 and ATP6V1D and ATP6V1H and ATP6V1A and ATP6V1B1 and ATP6V0C and ATP6V0B and ATP6V1G2 and ATP6V0A1 and ATP6V0E1 and ATP6V1E2 and ATP6V0D1 and ATP6V1F) or (ATP6V1C2 and ATP6V1D and ATP6V1H and ATP6V1A and ATP6V1B1 and ATP6V0C and ATP6V0B and ATP6V0A1 and ATP6V0E1 and ATP6V1E2 and ATP6V0D1 and ATP6V1F and ATP6V1G1) or (ATP6V1C2 and